One subsystem of 1648923.37 (emmamglass/ProbioticsAndWomensHealth), a genome-scale metabolic model of Bacillus paralicheniformis: 8 reactions and 16 genes.
The model file names no subsystems; reactions are grouped by the subsystem or pathway that their identifiers have in BiGG, VMH, KEGG or MetaCyc, so a group may be only a fragment of its pathway.
Identifiers like dal:Dalk_4207 are KEGG genes, often of other species, which seem to stand in for this genome's matching genes.

reaction | equation | compartment | EC | gene rule | PMID
dimethyl sulfide:menaquinone oxidoreductase | Methyl sulfide + mql7 + H2O <=> DMSO + Menaquinol | cytosol | 1.8.5.3 | dal:Dalk_4207 | -
3'-Phospho-5'-Adenylyl Sulfate 3'-Phosphohydrolase | H2O + 3-phosphoadenylylsulfate => Phosphate + APS | cytosol | 3.1.3.7 | asui:ASUIS_2330 or cmr:Cycma_4019 or chn:A605_08620 or blh:BaLi_c31570 | -
Phosphoadenylyl-Sulfate Reductase (Thioredoxin) | trdrd + 3-phosphoadenylylsulfate <=> Sulfite + trdox + Adenosine 3-5-bisphosphate + H+ | cytosol | 1.8.4.8 | blh:BaLi_c22290 or blh:BaLi_c18110 | -
alkanesulfonate, reduced-FMN:oxygen oxidoreductase | Alkanesulfonate + O2 + FMNH2 <=> H2O + FMN + Sulfite + RCHO | cytosol | 1.14.14.5 | pam:PANA_1376 or ana:alr4777 or blh:BaLi_c10430 | -
thiosulfate:cyanide sulfurtranserase | HCN + H2S2O3 <=> Thiocyanate + H+ + Sulfite | cytosol | 2.8.1.1 | blh:BaLi_c03630 or hwa:HQ_2288A or bld:BLi00344 | -
Sulfite oxidase | H2O + O2 + Sulfite => H2O2 + Sulfate + H+ | cytosol | 1.8.3.1 | metx:A3862_20315 | -
L-Homocysteine Hydrogen-Sulfide-Lyase (Deaminating; 2-Oxobutanoate-Forming) | H2O + Homocysteine => NH3 + H+ + 2-Oxobutyrate + H2S | cytosol | 4.4.1.2 | blh:BaLi_c29540 | -
hydrogen-sulfide:flavocytochrome c oxidoreductase | 2 Cytochrome c3+ + H2S <=> S + 2 Cytochrome c2+ + H+ | cytosol | 1.8.2.3 | afa:UZ73_15965 | -

Subsystem: Sulfur metabolism